AGORA2 Blautia torques ERR1203966: Vitamin B2 metabolism
Organism: Blautia torques ERR1203966
9 reactions and 12 genes.

reaction | equation | compartment | EC | gene rule | PMID
3,4-Dihydroxy-2-butanone-4-phosphate synthase | D-ribulose 5-phosphate(2-) => 3,4-dihydroxy-2-butanone 4-phosphate + Formate + H+ | cytosol | 4.1.99.12 | (ERR1203966.contigs.RAST.CDS.1233 or ERR1203966.contigs.RAST.CDS.726) and (ERR1203966.contigs.RAST.CDS.726 or ERR1203966.contigs.RAST.CDS.1233) | -
riboflavin synthase | 4-(1-D-Ribitylamino)-5-aminouracil + 3,4-dihydroxy-2-butanone 4-phosphate => 6,7-Dimethyl-8-(1-D-ribityl)lumazine + 2 H2O + phosphate | cytosol | 2.5.1.9 | ERR1203966.contigs.RAST.CDS.1232 or ERR1203966.contigs.RAST.CDS.727 | -
riboflavin synthase | 2 6,7-Dimethyl-8-(1-D-ribityl)lumazine => 4-(1-D-Ribitylamino)-5-aminouracil + Riboflavin | cytosol | 2.5.1.9 | ERR1203966.contigs.RAST.CDS.1234 or ERR1203966.contigs.RAST.CDS.725 | -
Riboflavin Kinase | ATP + Riboflavin => ADP + FMN + H+ | cytosol | 2.7.1.26 | ERR1203966.contigs.RAST.CDS.2812 and ERR1203966.contigs.RAST.CDS.2812 | -
FMN Adenylyltransferase | ATP + FMN + H+ => FAD + Diphosphate | cytosol | 2.7.7.2 | ERR1203966.contigs.RAST.CDS.2812 and ERR1203966.contigs.RAST.CDS.2812 | -
GTP cyclohydrolase II | GTP + 3 H2O => 2,5-Diamino-6-hydroxy-4-(5-phosphoribosylamino)-pyrimidine + Formate + 2 H+ + Diphosphate | cytosol | 3.5.4.25 | ERR1203966.contigs.RAST.CDS.1233 or ERR1203966.contigs.RAST.CDS.726 | -
diaminohydroxyphosphoribosylaminopyrimidine deaminase | 2,5-Diamino-6-hydroxy-4-(5-phosphoribosylamino)-pyrimidine + H2O + H+ => 5-Amino-6-(5-phosphoribosylamino)uracil + Ammonium | cytosol | 3.5.4.26 | (ERR1203966.contigs.RAST.CDS.724 or ERR1203966.contigs.RAST.CDS.1235) and (ERR1203966.contigs.RAST.CDS.1235 or ERR1203966.contigs.RAST.CDS.724) | -
5-amino-6-(5-phosphoribosylamino)uracil reductase | 5-Amino-6-(5-phosphoribosylamino)uracil + H+ + NADPH => 5-Amino-6-(5-phosphoribitylamino)uracil + NADP+ | cytosol | 1.1.1.193 | ERR1203966.contigs.RAST.CDS.724 or ERR1203966.contigs.RAST.CDS.1235 | -
GTP diphosphokinase | ATP + GTP => AMP + Guanosine 3-diphosphate 5-triphosphate + H+ | cytosol | 2.7.6.5 | ERR1203966.contigs.RAST.CDS.591 or (ERR1203966.contigs.RAST.CDS.1454 or ERR1203966.contigs.RAST.CDS.1428) | -

Genes: ERR1203966.contigs.RAST.CDS.724, ERR1203966.contigs.RAST.CDS.1235, ERR1203966.contigs.RAST.CDS.1233, ERR1203966.contigs.RAST.CDS.726, ERR1203966.contigs.RAST.CDS.2812, ERR1203966.contigs.RAST.CDS.591, ERR1203966.contigs.RAST.CDS.1454, ERR1203966.contigs.RAST.CDS.1428, ERR1203966.contigs.RAST.CDS.1232, ERR1203966.contigs.RAST.CDS.727, ERR1203966.contigs.RAST.CDS.1234, ERR1203966.contigs.RAST.CDS.725